SRR9206290.asm1 (Gibbons-Lab/2021_microbiome_course_data): Cholesterol degradation
Organism: an organism or community that the file does not name
29 reactions and 2 genes.
The model file names no subsystems; reactions are grouped by the subsystem or pathway that their identifiers have in BiGG, VMH, KEGG or MetaCyc, so a group may be only a fragment of its pathway.

1. MNXR19104
   Chsterol c + NAD+ => Cholest-4-en-3-one + H+ + NADH  (cytosol)
   Genes: k141_75_24

2. MNXR19061
   Cholest-4-en-3-one + NADH + O2 => H+ + H2O + 26-Hydroxycholest-4-en-3-one + NAD+  (cytosol)

3. CYP2
   26-Hydroxycholest-4-en-3-one + NAD+ => H+ + NADH + 26-Oxocholest-4-en-3-one  (cytosol)

4. CYP3
   H+ + NADH + O2 + 26-Oxocholest-4-en-3-one => 26-Carboxycholest-4-en-3-one + H2O + NAD+  (cytosol)

5. MNXR86378
   ATP + 26-Carboxycholest-4-en-3-one + CoA + 3 H+ => ADP + CoA-cholest-4-en-3-one C8 side chain + Phosphate  (cytosol)

6. MNXR87732
   CoA-cholest-4-en-3-one C8 side chain + FAD => CoA-24-ene-cholest-4-en-3-one C8 side chain + FADH2  (cytosol)

7. ECHA191
   CoA-24-ene-cholest-4-en-3-one C8 side chain + H2O <=> CoA-24-hydroxy-cholest-4-en-3-one C8 side chain  (cytosol)

8. FADB2
   CoA-24-hydroxy-cholest-4-en-3-one C8 side chain + NAD+ => H+ + NADH + CoA-24-one-cholest-4-en-3-one C8 side chain  (cytosol)

9. MNXR76950
   CoA + CoA-24-one-cholest-4-en-3-one C8 side chain => CoA-cholest-4-en-3-one C5 side chain + Propanoyl-CoA  (cytosol)

10. MNXR87732
   CoA-cholest-4-en-3-one C5 side chain + FAD => CoA-22-ene-cholest-4-en-3-one C5 side chain + FADH2  (cytosol)

11. ECHA192
   CoA-22-ene-cholest-4-en-3-one C5 side chain + H2O <=> CoA-22-hydroxy-cholest-4-en-3-one C5 side chain  (cytosol)

12. FADB3
   CoA-22-hydroxy-cholest-4-en-3-one C5 side chain + NAD+ => H+ + NADH + CoA-22-one-cholest-4-en-3-one C5 side chain  (cytosol)

13. MNXR22325
   CoA + CoA-22-one-cholest-4-en-3-one C5 side chain => Acetyl-CoA + CoA-cholest-4-en-3-one C3 side chain  (cytosol)

14. MNXR87738
   CoA-cholest-4-en-3-one C3 side chain + FAD + H+ => CoA-20-ene-cholest-4-en-3-one C5 side chain + FADH2  (cytosol)

15. ECHA193
   CoA-20-ene-cholest-4-en-3-one C5 side chain + H2O <=> CoA-20-hydroxy-cholest-4-en-3-one C5 side chain  (cytosol)

16. MNXR76960
   CoA-20-hydroxy-cholest-4-en-3-one C5 side chain => Androst-4-ene-3,17-dione + 4 H+ + Propanoyl-CoA  (cytosol)

17. MNXR85993
   Androst-4-ene-3,17-dione + NAD+ => Androsta-1,4-diene-3,17-dione + H+ + NADH  (cytosol)

18. R09860
   Androsta-1,4-diene-3,17-dione + H+ + NADH + O2 => 9alpha-Hydroxyandrosta-1,4-diene-3,17-dione + H2O + NAD+  (cytosol)

19. MNXR19078
   9alpha-Hydroxyandrosta-1,4-diene-3,17-dione => Secophenol  (cytosol)

20. MNXR75761
   Secophenol + Reduced FMN + O2 => 3,4-Dihydroxy-9,10-secoandrosta-1,3,5(10)-triene-9,17-dione + FMN C17H19N4O9P + H2O  (cytosol)

21. R04597
   3,4-Dihydroxy-9,10-secoandrosta-1,3,5(10)-triene-9,17-dione + O2 => 9,10-disecoandrosta-1(10),2-dien-4-oate  (cytosol)

22. MNXR76953
   9,10-disecoandrosta-1(10),2-dien-4-oate + H2O => (2Z,4Z)-2-Hydroxyhexa-2,4-dienoic acid + 3-[(3aS,4S,7aS)-7a-Methyl-1,5-dioxo-octahydro-1H-inden-4-yl]propanoic acid  (cytosol)

23. R09960
   H2O + (2Z,4Z)-2-Hydroxyhexa-2,4-dienoic acid => 4-Hydroxy-2-oxohexanoic acid + H+  (cytosol)

24. MNXR22341
   ATP + CoA + 3 H+ + 3-[(3aS,4S,7aS)-7a-Methyl-1,5-dioxo-octahydro-1H-inden-4-yl]propanoic acid => AMP + 3-[(3aS,4S,7aS)-7a-Methyl-1,5-dioxo-octahydro-1H-inden-4-yl]propanoyl-CoA; + Diphosphate  (cytosol)
   Genes: k141_116_123

25. HIPB
   H+ + 3-[(3aS,4S,7aS)-7a-Methyl-1,5-dioxo-octahydro-1H-inden-4-yl]propanoyl-CoA; + NADH => 5-hydroxy-3-[(3aS,4S,5R,7aS)-7a-methyl-1,5-dioxo-octahydro-1H-inden-4-yl]propanoyl-CoA + NAD+  (cytosol)

26. MNXR87739
   5-hydroxy-3-[(3aS,4S,5R,7aS)-7a-methyl-1,5-dioxo-octahydro-1H-inden-4-yl]propanoyl-CoA + FAD => FADH2 + (2E)-3-[(3aS,4S,5R,7aS)-5-hydroxy-7a-methyl-1-oxo-octahydro-1H-inden-4-yl]prop-2-enoyl-CoA  (cytosol)

27. MNXR84970
   H2O + (2E)-3-[(3aS,4S,5R,7aS)-5-hydroxy-7a-methyl-1-oxo-octahydro-1H-inden-4-yl]prop-2-enoyl-CoA => 3-[(3aS,4S,5R,7aS)-5-hydroxy-7a-methyl-1-oxo-octahydro-1H-inden-4-yl]-3-hydroxypropanoyl-CoA  (cytosol)

28. MNXR22345
   3-[(3aS,4S,5R,7aS)-5-hydroxy-7a-methyl-1-oxo-octahydro-1H-inden-4-yl]-3-hydroxypropanoyl-CoA + NAD+ => H+ + 3-[(3aS,4S,5R,7aS)-5-hydroxy-7a-methyl-1-oxo-octahydro-1H-inden-4-yl]-3-oxopropanoyl-CoA + NADH  (cytosol)

29. HIAA
   H2O + 3-[(3aS,4S,5R,7aS)-5-hydroxy-7a-methyl-1-oxo-octahydro-1H-inden-4-yl]-3-oxopropanoyl-CoA => Acetyl-CoA + 3-[(3aS,4S,5R,7aS)-5-hydroxy-7a-methyl-1-oxo-octahydro-1H-indene-4-carboxylate  (cytosol)

Genes: k141_75_24, k141_116_123